MetaCyc:GDP-mannose biosynthesis in Arabidopsis thaliana
Subsystem of Model Exported from COBRA Toolbox (emilpaulitz/PCM), a genome-scale metabolic model of Arabidopsis thaliana. It holds 4 reactions and 9 genes.

- alpha-D-Glucose 6-phosphate <-> D-Fructose 6-phosphate in the chloroplast. alpha-D-Glucose 6-phosphate ketol-isomerase (EC 5.3.1.9), encoded by LOC102585856 or lcl_NW_006238928.1_prot_XP_006338083.1_198. Rhea 11816, 11817; KEGG R02740; MetaNetX MNXR197739.
- 2 H+, proton + D-Mannose 6-phosphate <-> D-Fructose 6-phosphate in the chloroplast. D-mannose-6-phosphate aldose-ketose-isomerase (EC 5.3.1.8), encoded by Potri.004G099100 or Potri.017G115500. Rhea 12356, 12357; MetaNetX MNXR191977. Evidence and GPR from Uniprot or BRENDA
- 2 H+, proton + D-Mannose 6-phosphate <-> D-Mannose 1-phosphate in the chloroplast. D-mannose 6-phosphate 1,6-phosphomutase (EC 5.4.2.8), encoded by GRMZM2G067908_T02.CDS or GRMZM2G069676_T02.CDS or GRMZM2G067908_T01.CDS or GRMZM2G069676_T03.CDS or GRMZM2G069676_T01.CDS. Rhea 11140, 11141; KEGG R01818; MetaNetX MNXR145703. Evidence and GPR from Uniprot or BRENDA
- Guanosine triphosphate + H+, proton + D-Mannose 1-phosphate -> Diphosphate, Pyrophosphate + GDP-mannose in the chloroplast. GTP:alpha-D-mannose-1-phosphate guanylyltransferase (EC 2.7.7.13), no gene assigned. Rhea 15229, 15230; KEGG R00885; MetaNetX MNXR145509. Imported from aragem model, gpr from Uniprot

Genes: LOC102585856, lcl_NW_006238928.1_prot_XP_006338083.1_198, GRMZM2G067908_T02.CDS, GRMZM2G069676_T02.CDS, GRMZM2G067908_T01.CDS, GRMZM2G069676_T03.CDS, GRMZM2G069676_T01.CDS, Potri.004G099100, Potri.017G115500